The Consensus Genome-Scale Metabolic Model of Yeast (hongzhonglu/digital_cell_course): Nicotinate and nicotinamide metabolism
Organism: Saccharomyces cerevisiae S288C
13 reactions and 16 genes.

reaction | equation | compartment | EC | gene rule | PMID
r_0076: 5'-nucleotidase (CMP) | CMP + H2O → cytidine + phosphate | cytoplasm | 3.1.3.- | PHM8 or SDT1 | 11934891, 23670538
r_0078: 5'-nucleotidase (UMP) | H2O + UMP → phosphate + uridine | cytoplasm | 3.1.3.- | PHM8 or SDT1 | 11934891, 23670538
r_0767: NAD nucleosidase nuclear | H2O + NAD → ADP-ribose + H+ + nicotinamide | nucleus | 3.5.1.- | SIR2 or HST4 or HST1 or HST3 or HST2 | 17482543
r_0769: NAD synthase | ATP + deamido-NAD(+) + H2O + L-glutamine ⇌ AMP + diphosphate + H+ + L-glutamate + NAD | nucleus | 6.3.5.1 | QNS1 | 12771147
r_0771: NADH kinase | ATP + NADH → ADP + H+ + NADPH | cytoplasm | 2.7.1.23, 2.7.1.86 | YEF1 or UTR1 | 15978040
r_0775: NAPRtase | ATP + H+ + nicotinate + PRPP → ADP + diphosphate + nicotinic acid D-ribonucleotide + phosphate | mitochondrion | 6.3.4.21 | NPT1 | -
r_0781: nicotinamidase | H2O + nicotinamide → ammonium + nicotinate | cytoplasm | 3.5.1.19 | PNC1 | -
r_0774: NAPRtase | ATP + H+ + nicotinate + PRPP → ADP + diphosphate + nicotinic acid D-ribonucleotide + phosphate | cytoplasm | 6.3.4.21 | NPT1 | -
r_0785: nicotinate-nucleotide adenylyltransferase | ATP + H+ + nicotinic acid D-ribonucleotide → deamido-NAD(+) + diphosphate | cytoplasm | 2.7.7.1, 2.7.7.18 | NMA2 or NMA1 | 15078171
r_0768: NAD synthase | ATP + deamido-NAD(+) + H2O + L-glutamine → AMP + diphosphate + H+ + L-glutamate + NAD | cytoplasm | 6.3.5.1 | QNS1 | 12771147
r_0782: nicotinamide N-methyltransferase | nicotinamide + S-adenosyl-L-methionine → 1-methylnicotinamide + S-adenosyl-L-homocysteine | cytoplasm | 2.1.1.- | NNT1 | 12736687
r_0786: nicotinate-nucleotide diphosphorylase (carboxylating) | 2 H+ + PRPP + quinolinate → CO2 + diphosphate + nicotinic acid D-ribonucleotide | cytoplasm | 2.4.2.19 | BNA6 | -
r_0787: nicotinate-nucleotide diphosphorylase (carboxylating) | 2 H+ + PRPP + quinolinate → CO2 + diphosphate + nicotinic acid D-ribonucleotide | mitochondrion | 2.4.2.19 | BNA6 | -